bin_005 (David-Lee86/min-com-choc): neurosporene biosynthesis
Organism: an organism or community that the file does not name
5 reactions.

reaction | equation | compartment | EC | gene rule | PMID
Geranylgeranyl-diphosphate:geranylgeranyl-diphosphate | 2 geranylgeranyl diphosphate => prephytoene diphosphate + diphosphate | cytosol | - | - | -
prephytoene diphosphate:geranylgeranyl-diphosphate | prephytoene diphosphate => 15-cis-phytoene + diphosphate | cytosol | - | - | -
15-cis-phytoene desaturase | 15-cis-phytoene + an oxidized electron carrier => all-trans phytofluene + a reduced two electron carrier | cytosol | - | - | -
all-trans phytofluene desaturase | all-trans phytofluene + an oxidized electron carrier => all-trans-ζ-carotene + a reduced two electron carrier | cytosol | - | - | -
2-step phytoene desaturase (ambiguous) | all-trans-ζ-carotene + an oxidized electron carrier => all-trans neurosporene + a reduced two electron carrier | cytosol | - | - | -